output_orthofinder_from_IAI1 (PaulineGHG/aucomana): (S)-lactate fermentation to propanoate, acetate and hydrogen
Organism: an organism or community that the file does not name
8 reactions and 19 genes.

1. propionate kinase/acetate kinase C, anaerobic (ACETATEKIN-RXN)
   ATP + acetate ⇌ ADP + acetyl phosphate  (cytosol)
   Genes: (c2838) or (c4530)

2. putative fused malic enzyme oxidoreductase; putative phosphotransacetylase (PHOSACETYLTRANS-RXN)
   phosphate + acetyl-CoA ⇌ acetyl phosphate + CoA  (cytosol)
   Genes: (c2988) or (c2983) or (c2840)

3. formate hydrogenlyase complex iron-sulfur protein (FHLMULTI-RXN)
   H+ + formate → CO2 + H2  (cytosol)
   Genes: (c3284) or (c3280)

4. fumarate hydratase (fumarase C),aerobic Class II (FUMHYDR-RXN)
   (S)-malate ⇌ H2O + fumarate  (cytosol)
   Genes: (c2004) or (c5127) or (c2003)

5. fumarate reductase (anaerobic) (R601-RXN)
   a menaquinol + fumarate ⇌ a menaquinone + succinate  (cytosol)
   Genes: (c5241) or (c5242) or (c5240) or (c5239)

6. malate dehydrogenase, NAD(P)-binding (MALATE-DEH-RXN)
   (S)-malate + NAD+ ⇌ oxaloacetate + NADH + H+  (cytosol)
   Genes: (c3991) or (c1912)

7. methylmalonyl-CoA mutase (METHYLMALONYL-COA-MUT-RXN)
   (R)-methylmalonyl-CoA ⇌ succinyl-CoA  (cytosol)
   Genes: c3498

8. pyruvate formate-lyase 4/2-ketobutyrate formate-lyase (PYRUVFORMLY-RXN)
   formate + acetyl-CoA ⇌ pyruvate + CoA  (cytosol)
   Genes: (c3103) or (c3872)

Genes: c2838, c4530, c3284, c3280, c2004, c5127, c2003, c3991, c1912, c3498, c2988, c2983, c2840, c3103, c3872, c5241, c5242, c5240, c5239